Riboflavin metabolism - Streptococcus pyogenes HSC5 (serotype M14)
KEGG pathway spyh00740
Organism: Streptococcus pyogenes HSC5 (serotype M14) (Prokaryotes > Bacteria > Bacilli > Streptococcus)
Projected from a reference pathway through KEGG orthologs, so not all of it need apply to this organism.
Only part of this genome's gene assignments is listed here.
Class: Metabolism > Metabolism of cofactors and vitamins

## Reactions
5-Amino-6-(5'-phospho-D-ribitylamino)uracil => 5-Amino-6-(1-D-ribitylamino)uracil. 5-Amino-6-(5'-phospho-D-ribitylamino)uracil + H2O <=> 5-Amino-6-(1-D-ribitylamino)uracil + Orthophosphate (R07280, EC 3.1.3.104). Catalysed by 5-amino-6-(5-phospho-D-ribitylamino)uracil phosphatase: L897_07130.
Riboflavin => FMN. ATP + Riboflavin <=> ADP + FMN (R00549, EC 2.7.1.26). Catalysed by riboflavin kinase / FMN adenylyltransferase: L897_04750.
FMN => FAD. ATP + FMN <=> Diphosphate + FAD (R00161, EC 2.7.7.2). Catalysed by riboflavin kinase / FMN adenylyltransferase: L897_04750.
FMN => Riboflavin. FMN + H2O <=> Riboflavin + Orthophosphate (R00548, EC 3.1.3.2). Catalysed by acid phosphatase (class B): L897_04190.
Dimethylallyl diphosphate => Dimethylallyl phosphate. Dimethylallyl diphosphate + H2O <=> Dimethylallyl phosphate + Orthophosphate (R12896, EC 3.6.1.-). Catalysed by ADP-ribose diphosphatase: L897_01945.
